EMBL GEMs Eubacterium plexicaudatum ASF492: Mannan Metabolism
Organism: Eubacterium plexicaudatum ASF492
3 reactions and 1 gene.
The model file names no subsystems; reactions are grouped by the subsystem or pathway that their identifiers have in BiGG, VMH, KEGG or MetaCyc, so a group may be only a fragment of its pathway.

- H2O + Mannotetraose -> D-Mannose + Mannotriose (beta-1,4) in the cytosol. Mannase, encoded by WP_004065114.1.
- H2O + Mannotriose (beta-1,4) -> D-Mannose + Mannobiose (beta-1,4) in the cytosol. Mannase, encoded by WP_004065114.1.
- H2O + Mannobiose (beta-1,4) -> 2 D-Mannose in the cytosol. Mannase, encoded by WP_004065114.1.